One subsystem of miBC2022_Adlercreutzia_murintestinalis_DSM112345-draft (thh32/MiMiC2), a genome-scale metabolic model of an organism or community that the file does not name: 4 reactions and 4 genes.

1. Formate:NADP+ oxidoreductase, EC 1.17.1.10
   NADP + Formate → CO2 + NADPH  (cytosol)
   Genes: NODE_11_length_80567_cov_14.797304_18323_20464 and NODE_8_length_92027_cov_14.737673_17026_18657

2. Formate:tetrahydrofolate ligase (ADP-forming), EC 6.3.4.3
   ATP + Formate + Tetrahydrofolate → ADP + Phosphate + 10-Formyltetrahydrofolate  (cytosol)
   Genes: NODE_2_length_128759_cov_15.094683_65223_66902

3. 5,10-Methenyltetrahydrofolate 5-hydrolase(decyclizing), EC 3.5.4.9
   H2O + 5-10-Methenyltetrahydrofolate ⇌ H+ + 10-Formyltetrahydrofolate  (cytosol)
   Genes: NODE_2_length_128759_cov_15.094683_68011_68853

4. 5,10-methylenetetrahydrofolate:NADP+ oxidoreductase, EC 1.5.1.5
   NADP + 5-10-Methylenetetrahydrofolate ⇌ NADPH + 5-10-Methenyltetrahydrofolate  (cytosol)
   Genes: NODE_2_length_128759_cov_15.094683_68011_68853

Subsystem: reductive acetyl coenzyme A pathway I (homoacetogenic bacteria)